Glycerolipid metabolism in Shewanella sp. (strain MR-7)
Subsystem of Path2Models BMID000000141983, a genome-scale metabolic model of Shewanella sp. (strain MR-7). It holds 8 reactions and 15 genes.
The model assigns no subsystems; reactions are grouped by the KEGG pathway of their KEGG reaction, so a group may be only a fragment of its pathway. Arrows are two-way because the pipeline did not curate directions.

1. ATP:(R)-glycerate 3-phosphotransferase, EC 2.7.1.31
   H(+) + 3-phospho-D-glycerate + ADP <-> D-glycerate + ATP  (intracellular)
   Genes: Shewmr7_2587 or MetaCyc_GHW6_2703_MONOMER

2. D-Glyceraldehyde:NAD+ oxidoreductase, EC 1.2.1.3
   H2O + D-glyceraldehyde + NAD(+) <-> 2 H(+) + NADH(2-) + D-glycerate  (intracellular)
   Genes: Shewmr7_3772 or MetaCyc_GHW6_3908_MONOMER

3. acyl-CoA:1-acyl-sn-glycerol-3-phosphate 2-O-acyltransferase, EC 2.3.1.51
   a 1,2-diacylglycerol-3-phosphate + CoA <-> 1-acyl-sn-glycerol 3-phosphate + acyl-CoA  (intracellular)
   Genes: Shewmr7_3461 or MetaCyc_GHW6_3593_MONOMER

4. acyl-CoA:sn-glycerol-3-phosphate 1-O-acyltransferase, EC 2.3.1.15
   CoA + 1-acyl-sn-glycerol 3-phosphate <-> acyl-CoA + sn-glycerol 3-phosphate(2-)  (intracellular)
   Genes: Shewmr7_2469 or Shewmr7_2985 or Shewmr7_3861 or MetaCyc_GHW6_2581_MONOMER or MetaCyc_GHW6_4001_MONOMER

5. ATP:glycerol 3-phosphotransferase, EC 2.7.1.30
   H(+) + sn-glycerol 3-phosphate(2-) + ADP <-> ATP + alditol  (intracellular)
   Genes: Shewmr7_0373 or MetaCyc_GHW6_392_MONOMER

6. sn-glycerol-3-phosphate phosphohydrolase, EC 3.1.3.21
   H2O + sn-glycerol 3-phosphate(2-) <-> alditol + phosphate  (intracellular)
   Genes: Shewmr7_0373

7. ATP:1,2-diacylglycerol 3-phosphotransferase, EC 2.7.1.107
   H(+) + a 1,2-diacylglycerol-3-phosphate + ADP <-> ATP + 1,2-diacyl-sn-glycerol  (intracellular)
   Genes: Shewmr7_2269 or MetaCyc_GHW6_2372_MONOMER

8. 1,2-diacyl-sn-glycerol 3-phosphate phosphohydrolase, EC 3.1.3.4, 3.1.3.81
   1,2-diacyl-sn-glycerol + phosphate <-> a 1,2-diacylglycerol-3-phosphate + H2O  (intracellular)
   Genes: Shewmr7_2269

Genes: Shewmr7_2587, MetaCyc_GHW6_2703_MONOMER, Shewmr7_3461, MetaCyc_GHW6_3593_MONOMER, Shewmr7_2469, Shewmr7_2985, Shewmr7_3861, MetaCyc_GHW6_2581_MONOMER, MetaCyc_GHW6_4001_MONOMER, Shewmr7_0373, MetaCyc_GHW6_392_MONOMER, Shewmr7_3772, MetaCyc_GHW6_3908_MONOMER, Shewmr7_2269, MetaCyc_GHW6_2372_MONOMER